One subsystem of 1703332.0 (lanl/friendlyNets), a genome-scale metabolic model of Butyribacter intestini: 5 reactions and 1 gene.
The model file names no subsystems; reactions are grouped by the subsystem or pathway that their identifiers have in BiGG, VMH, KEGG or MetaCyc, so a group may be only a fragment of its pathway.

- BIOT + ATP → PPi + Biotinyl-5-AMP in the cytosol. Biotin:CoA ligase (AMP-forming) (EC 6.2.1.11, 6.3.4.10, 6.3.4.11), encoded by WP_055946033.1.
- Biotinyl-5-AMP + Apo-[carboxylase] ⇌ AMP + H+ + Holo-[carboxylase] in the cytosol. Biotinyl-5'-AMP:apo-[carboxylase] ligase (AMP-forming) (EC 6.3.4.10, 6.3.4.11, 6.3.4.15), encoded by WP_055946033.1.
- O-[S-(6-methoxycarbonylhexanoyl)pantetheine-4'-phosphoryl]-L-serine(1-) residue + H2O → 7-Hydroxy-7-oxoheptanoyl-[acyl-carrier protein] + Methanol in the cytosol. pimelyl-[acyl-carrier protein] methyl ester hydrolase (EC 3.1.1.85), no gene assigned.
- L-Alanine + H+ + 7-Hydroxy-7-oxoheptanoyl-[acyl-carrier protein] → CO2 + 8-Amino-7-oxononanoate + ACP in the cytosol. RXN-11484 (EC 2.3.1.47), no gene assigned.
- 8-Amino-7-oxononanoate + S-Adenosyl-L-methionine → 7-8-Diaminononanoate + S-Adenosyl-4-methylthio-2-oxobutanoate in the cytosol. S-Adenosyl-L-methionine:8-amino-7-oxononanoate aminotransferase (EC 2.6.1.62), no gene assigned.

Subsystem: Biotin metabolism